One subsystem of AGORA 1.03 Pediococcus acidilactici DSM 20284, a genome-scale metabolic model of Pediococcus acidilactici DSM 20284: 61 reactions and 32 genes.

1. Adenylate Kinase, EC 2.7.4.3
   AMP + ATP ⇌ 2 ADP  (cytosol)
   Genes: 862514.3.peg.838

2. Adentylate Kinase (GTP), EC 2.7.4.10, 2.7.4.4
   AMP + GTP ⇌ ADP + GDP  (cytosol)
   Genes: 862514.3.peg.838

3. ADPribose Diphosphatase, EC 3.6.1.13
   ADPribose + Water → AMP + 2 proton + alpha-D-Ribose 5-phosphate  (cytosol)
   Genes: 862514.3.peg.611

4. 3, 5-Bisphosphate Nucleotidase, EC 3.1.3.7, 3.1.3.97
   Water + adenosine 3,5-bismonophosphate(4-) → AMP + hydrogenphosphate  (cytosol)

5. ATPcytidine 5-Phosphotransferase, EC 2.7.1.213, 2.7.1.48
   ATP + Cytidine → ADP + CMP + proton  (cytosol)
   Genes: 862514.3.peg.170

6. cytidine kinase (GTP), EC 2.7.1.213, 2.7.1.48
   Cytidine + GTP → CMP + GDP + proton  (cytosol)
   Genes: 862514.3.peg.170

7. Cytidylate Kinase (CMP), EC 2.7.4.14, 2.7.4.25
   ATP + CMP ⇌ ADP + CDP  (cytosol)
   Genes: 862514.3.peg.492

8. adenylate kinase (CTP)
   AMP + CTP ⇌ ADP + CDP  (cytosol)
   Genes: 862514.3.peg.838

9. Nucleoside-Diphosphate Kinase (ATP:CDP), EC 2.7.4.6
   ATP + CDP ⇌ ADP + CTP  (cytosol)
   Genes: 862514.3.peg.1079 or 862514.3.peg.463

10. ribonucleoside-triphosphate reductase (CTP), EC 1.17.4.2
   CTP + Reduced thioredoxin → dCTP + Water + Oxidized thioredoxin  (cytosol)
   Genes: 862514.3.peg.1605

11. adenylate kinase (dCTP)
   AMP + dCTP ⇌ ADP + dCDP  (cytosol)
   Genes: 862514.3.peg.838

12. Cytidylate Kinase (dCMP), EC 2.7.4.13, 2.7.4.14, 2.7.4.25
   ATP + dCMP ⇌ ADP + dCDP  (cytosol)
   Genes: 862514.3.peg.492

13. Nucleoside-Diphosphate Kinase (ATP:dCDP), EC 2.7.4.6
   ATP + dCDP ⇌ ADP + dCTP  (cytosol)
   Genes: 862514.3.peg.1079 or 862514.3.peg.463

14. Ribonucleoside-Diphosphate Reductase (CDP), EC 1.17.4.1
   CDP + Reduced thioredoxin → dCDP + Water + Oxidized thioredoxin  (cytosol)
   Genes: 862514.3.peg.1771 and 862514.3.peg.919 and 862514.3.peg.920

15. Deoxyadenosine Deaminase, EC 3.5.4.4
   2-deoxyadenosine + Water + proton → Deoxyinosine + Ammonium  (cytosol)
   Genes: 862514.3.peg.1726

16. Deoxyadenosine Kinase, EC 2.7.1.145, 2.7.1.74, 2.7.1.76
   ATP + 2-deoxyadenosine → ADP + dAMP(2-) + proton  (cytosol)
   Genes: 862514.3.peg.18 or 862514.3.peg.874

17. ATP:AMP Phosphotransferase Ec:2.7.4.11
   ATP + dAMP(2-) ⇌ ADP + dADP  (cytosol)
   Genes: 862514.3.peg.838

18. adenylate kinase (dATP)
   AMP + dATP ⇌ ADP + dADP  (cytosol)
   Genes: 862514.3.peg.838

19. guanylate kinase (GMPdATP), EC 2.7.4.8
   dATP + GMP ⇌ dADP + GDP  (cytosol)
   Genes: 862514.3.peg.1720 or 862514.3.peg.207

20. Nucleoside-Diphosphate Kinase (ATP:dADP), EC 2.7.4.6
   ATP + dADP ⇌ ADP + dATP  (cytosol)
   Genes: 862514.3.peg.1079 or 862514.3.peg.463

21. Deoxyuridine Kinase (ATP:Deoxyuridine), EC 2.7.1.145, 2.7.1.21
   ATP + Deoxyuridine → ADP + dUMP + proton  (cytosol)
   Genes: 862514.3.peg.757

22. Thymidylate Synthase, EC 2.1.1.45
   dUMP + 5,10-Methylenetetrahydrofolate → 7,8-Dihydrofolate + dTMP  (cytosol)
   Genes: 862514.3.peg.482

23. DTMP Kinase, EC 2.7.4.12, 2.7.4.13, 2.7.4.9
   ATP + dTMP → ADP + dTDP  (cytosol)
   Genes: 862514.3.peg.911

24. adenylate kinase (dTTP)
   AMP + dTTP ⇌ ADP + dTDP  (cytosol)
   Genes: 862514.3.peg.838

25. Nucleoside-Diphosphate Kinase (ATP:dTDP), EC 2.7.4.6
   ATP + dTDP ⇌ ADP + dTTP  (cytosol)
   Genes: 862514.3.peg.1079 or 862514.3.peg.463

26. ATP:dUMP Phosphotransferase
   ATP + dUMP ⇌ ADP + dUDP  (cytosol)
   Genes: 862514.3.peg.314

27. adenylate kinase (dUTP)
   AMP + dUTP ⇌ ADP + dUDP  (cytosol)
   Genes: 862514.3.peg.838

28. Nucleoside-Diphosphate Kinase (ATP:dUDP), EC 2.7.4.6
   ATP + dUDP ⇌ ADP + dUTP  (cytosol)
   Genes: 862514.3.peg.1079 or 862514.3.peg.463

29. Deoxyuridine Phosphorylase, EC 2.4.2.1, 2.4.2.2, 2.4.2.3
   Deoxyuridine + hydrogenphosphate ⇌ 2-Deoxy-D-ribose 1-phosphate + uracil  (cytosol)
   Genes: 862514.3.peg.1474 and 862514.3.peg.1478

30. Guanosine ribohydrolase, EC 3.2.2.1, 3.2.2.8
   Guanosine + Water → Guanine + D-ribose  (cytosol)
   Genes: 862514.3.peg.1163 or 862514.3.peg.1742 or (862514.3.peg.866 and 862514.3.peg.867)

31. Inosine hydrolase, EC 3.2.2.1, 3.2.2.2, 3.2.2.8
   Water + Inosine → Hypoxanthine + D-ribose  (cytosol)
   Genes: 862514.3.peg.1163 or 862514.3.peg.1742 or (862514.3.peg.866 and 862514.3.peg.867)

32. Nucleoside-Diphosphate Kinase (ATP:GDP), EC 2.7.4.6
   ATP + GDP ⇌ ADP + GTP  (cytosol)
   Genes: 862514.3.peg.1079 or 862514.3.peg.463

33. Nucleoside-Diphosphate Kinase (ATP:UDP), EC 2.7.4.6
   ATP + UDP ⇌ ADP + UTP  (cytosol)
   Genes: 862514.3.peg.1079 or 862514.3.peg.463

34. CTP Synthase (NH3), EC 6.3.4.2
   ATP + Ammonium + UTP → ADP + CTP + 2 proton + hydrogenphosphate  (cytosol)
   Genes: 862514.3.peg.1000

35. UTPcytidine 5-phosphotransferase
   Cytidine + UTP → CMP + proton + UDP  (cytosol)
   Genes: 862514.3.peg.170

36. ribonucleoside-triphosphate reductase (UTP), EC 1.17.4.2
   Reduced thioredoxin + UTP → dUTP + Water + Oxidized thioredoxin  (cytosol)
   Genes: 862514.3.peg.1605

37. Uridine triphosphate:AMP phosphotransferase
   AMP + UTP ⇌ ADP + UDP  (cytosol)
   Genes: 862514.3.peg.838

38. Purine-Nucleoside Phosphorylase (Adenosine), EC 2.4.2.1
   Adenosine + hydrogenphosphate ⇌ Adenine + alpha-D-Ribose 1-phosphate  (cytosol)
   Genes: 862514.3.peg.1474

39. adenine deaminase, EC 3.5.4.2
   Adenine + Water + proton → Hypoxanthine + Ammonium  (cytosol)
   Genes: 862514.3.peg.1724

40. Purine-Nucleoside Phosphorylase (Xanthosine), EC 2.4.2.-, 2.4.2.1
   hydrogenphosphate + xanthosine ⇌ alpha-D-Ribose 1-phosphate + Xanthine  (cytosol)
   Genes: 862514.3.peg.1474

41. Ribonucleoside-Diphosphate Reductase (ADP), EC 1.17.4.1
   ADP + Reduced thioredoxin → dADP + Water + Oxidized thioredoxin  (cytosol)
   Genes: 862514.3.peg.1771 and 862514.3.peg.919 and 862514.3.peg.920

42. Ribonucleoside-Diphosphate Reductase (GDP), EC 1.17.4.1
   GDP + Reduced thioredoxin → dGDP + Water + Oxidized thioredoxin  (cytosol)
   Genes: 862514.3.peg.1771 and 862514.3.peg.919 and 862514.3.peg.920

43. adenylate kinase (dGTP)
   AMP + dGTP ⇌ ADP + dGDP  (cytosol)
   Genes: 862514.3.peg.838

44. Deoxyguanylate Kinase (dGMP:ATP), EC 2.7.4.12, 2.7.4.13, 2.7.4.8
   ATP + dGMP ⇌ ADP + dGDP  (cytosol)
   Genes: 862514.3.peg.1720 or 862514.3.peg.207

45. Nucleoside-Diphosphate Kinase (ATP:dGDP), EC 2.7.4.6
   ATP + dGDP ⇌ ADP + dGTP  (cytosol)
   Genes: 862514.3.peg.1079 or 862514.3.peg.463

46. Nucleoside triphosphate tripolyhydrolase, EC 3.1.5.1
   dGTP + Water → Deoxyguanosine + triphosphate(5-)  (cytosol)
   Genes: 862514.3.peg.1003

47. ATP:Deoxyguanosine 5-Phosphotransferase
   ATP + Deoxyguanosine → ADP + dGMP + proton  (cytosol)
   Genes: 862514.3.peg.18 or 862514.3.peg.874

48. adenylate kinase (Inorganic triphosphate), EC 2.7.4.3
   AMP + triphosphate(5-) ⇌ ADP + Diphosphate  (cytosol)
   Genes: 862514.3.peg.838

49. Ribonucleoside-Diphosphate Reductase (UDP), EC 1.17.4.1
   Reduced thioredoxin + UDP → dUDP + Water + Oxidized thioredoxin  (cytosol)
   Genes: 862514.3.peg.1771 and 862514.3.peg.919 and 862514.3.peg.920

50. ribonucleoside-triphosphate reductase (ATP), EC 1.17.4.2
   ATP + Reduced thioredoxin → dATP + Water + Oxidized thioredoxin  (cytosol)
   Genes: 862514.3.peg.1605

51. ribonucleoside-triphosphate reductase (GTP), EC 1.17.4.2
   GTP + Reduced thioredoxin → dGTP + Water + Oxidized thioredoxin  (cytosol)
   Genes: 862514.3.peg.1605

52. Thymidine Kinase (ATP:Thymidine), EC 2.7.1.145, 2.7.1.21
   ATP + Thymidine → ADP + dTMP + proton  (cytosol)
   Genes: 862514.3.peg.757

53. UMP Kinase, EC 2.7.4.14, 2.7.4.22, 2.7.4.4
   ATP + UMP ⇌ ADP + UDP  (cytosol)
   Genes: 862514.3.peg.314

54. Xanthosine hydrolase, EC 3.2.2.1
   Water + xanthosine → D-ribose + Xanthine  (cytosol)
   Genes: 862514.3.peg.1163 or 862514.3.peg.1742 or (862514.3.peg.866 and 862514.3.peg.867)

55. Adenylosuccinate Synthase, EC 6.3.4.4
   L-aspartate(1-) + GTP + IMP → N6-(1,2-Dicarboxyethyl)-AMP + GDP + 2 proton + hydrogenphosphate  (cytosol)
   Genes: 862514.3.peg.668

56. ITPcytidine 5-phosphotransferase
   Cytidine + ITP(3-) → CMP + proton + IDP(3-)  (cytosol)
   Genes: 862514.3.peg.492

57. Nucleoside-Diphosphate Kinase (ATP:IDP), EC 2.7.4.6
   ATP + IDP(3-) ⇌ ADP + ITP(3-)  (cytosol)
   Genes: 862514.3.peg.1079 or 862514.3.peg.463

58. Guanylate Kinase (GMP:ATP), EC 2.7.4.8
   ATP + GMP ⇌ ADP + GDP  (cytosol)
   Genes: 862514.3.peg.1720 or 862514.3.peg.207

59. GMP Reductase, EC 1.7.1.7
   GMP + 2 proton + Nicotinamide adenine dinucleotide phosphate - reduced → IMP + Nicotinamide adenine dinucleotide phosphate + Ammonium  (cytosol)
   Genes: 862514.3.peg.1516

60. IMP Dehydrogenase, EC 1.1.1.205
   Water + IMP + Nicotinamide adenine dinucleotide → proton + Nicotinamide adenine dinucleotide - reduced + Xanthosine 5-phosphate  (cytosol)
   Genes: 862514.3.peg.1155

61. GMP Synthase, EC 6.3.5.2
   ATP + L-glutamine + Water + Xanthosine 5-phosphate → AMP + L-glutamate(1-) + GMP + 2 proton + Diphosphate  (cytosol)
   Genes: 862514.3.peg.1699

Genes: 862514.3.peg.1724, 862514.3.peg.838, 862514.3.peg.611, 862514.3.peg.668, 862514.3.peg.1000, 862514.3.peg.170, 862514.3.peg.492, 862514.3.peg.1726, 862514.3.peg.18, 862514.3.peg.874, 862514.3.peg.1720, 862514.3.peg.207, 862514.3.peg.911, 862514.3.peg.757, 862514.3.peg.1474, 862514.3.peg.1478, 862514.3.peg.1516, 862514.3.peg.1699, 862514.3.peg.1163, 862514.3.peg.1742, 862514.3.peg.866, 862514.3.peg.867, 862514.3.peg.1155, 862514.3.peg.1079, 862514.3.peg.463, 862514.3.peg.1003, 862514.3.peg.1771, 862514.3.peg.919, 862514.3.peg.920, 862514.3.peg.1605, 862514.3.peg.482, 862514.3.peg.314

Subsystem: Nucleotide interconversion